Cell Envelope Biosynthesis in an organism or community that the file does not name
Subsystem of P1_F12 (Mvgnu/glyclact), a genome-scale metabolic model of an organism or community that the file does not name. It holds 31 reactions and 19 genes.
The model file names no subsystems; reactions are grouped by the subsystem or pathway that their identifiers have in BiGG, VMH, KEGG or MetaCyc, so a group may be only a fragment of its pathway.

1. 3-hydroxyacyl-[acyl-carrier-protein] dehydratase (n-C8:0), EC 2.3.1.-, 2.3.1.85, 2.3.1.86, 4.2.1.58, 4.2.1.59, 4.2.1.61
   (R)-3-Hydroxyoctanoyl-[acyl-carrier protein] => H2O + Trans-Oct-2-enoyl-[acyl-carrier protein]  (cytosol)
   Genes: BPNFEDHH_01490
   KEGG R04537; MetaNetX MNXR94888

2. Enoyl-[acyl-carrier-protein] reductase (NADH) (n-C8:0), EC 2.3.1.-
   H+ + Nicotinamide adenine dinucleotide - reduced + Trans-Oct-2-enoyl-[acyl-carrier protein] => Nicotinamide adenine dinucleotide + Octanoyl-ACP (n-C8:0ACP)  (cytosol)
   Genes: BPNFEDHH_01485
   MetaNetX MNXR97867

3. Fatty-acyl-ACP hydrolase, EC 3.1.2.21
   H2O + Octanoyl-ACP (n-C8:0ACP) => Acyl carrier protein + H+ + Octanoate (n-C8:0)  (cytosol)
   MetaNetX MNXR99125

4. Acyl-[acyl-carrier-protein] synthetase  (n-C14:1), EC 6.2.1.20
   Acyl carrier protein + ATP + Tetradecenoate (n-C14:1) => AMP + Diphosphate + Cis-tetradec-7-enoyl-[acyl-carrier protein] (n-C14:1)  (cytosol)
   Genes: BPNFEDHH_00135
   MetaNetX MNXR95141

5. Acyl-[acyl-carrier-protein] synthetase  (n-C16:1)
   Acyl carrier protein + ATP + Hexadecenoate (n-C16:1) => AMP + Cis-hexadec-9-enoyl-[acyl-carrier protein] (n-C16:1) + Diphosphate  (cytosol)
   Genes: BPNFEDHH_00135
   MetaNetX MNXR95143

6. Acyl-[acyl-carrier-protein] synthetase  (n-C12:0), EC 6.2.1.
   Acyl carrier protein + ATP + Dodecanoate (n-C12:0) => AMP + Dodecanoyl-ACP (n-C12:0ACP) + Diphosphate  (cytosol)
   Genes: BPNFEDHH_00135
   MetaNetX MNXR95146

7. Acyl-[acyl-carrier-protein] synthetase  (n-C8:0), EC 6.2.1.
   Acyl carrier protein + ATP + Octanoate (n-C8:0) => AMP + Octanoyl-ACP (n-C8:0ACP) + Diphosphate  (cytosol)
   Genes: BPNFEDHH_00135
   MetaNetX MNXR95148

8. D-alanine-D-alanine ligase (reversible), EC 6.3.2.4
   2 D-Alanine + ATP <=> ADP + D-Alanyl-D-alanine + H+ + Phosphate  (cytosol)
   Genes: BPNFEDHH_01436
   Rhea 11224, 11225; KEGG R01150; MetaNetX MNXR95678

9. UDP-N-acetylmuramoyl-L-alanyl-D-glutamyl-meso-2,6-diaminopimeloyl-D-alanyl-D-alanine synthetase, EC 6.3.2.10
   D-Alanyl-D-alanine + ATP + UDP-N-acetylmuramoyl-L-alanyl-D-gamma-glutamyl-meso-2,6-diaminopimelate => ADP + H+ + Phosphate + UDP-N-acetylmuramoyl-L-alanyl-D-glutamyl-meso-2,6-diaminopimeloyl-D-alanyl-D-alanine  (cytosol)
   Genes: BPNFEDHH_00048
   MetaNetX MNXR105094

10. Phospho-N-acetylmuramoyl-pentapeptide-transferase (meso-2,6-diaminopimelate), EC 2.7.8.13
   Undecaprenyl phosphate + UDP-N-acetylmuramoyl-L-alanyl-D-glutamyl-meso-2,6-diaminopimeloyl-D-alanyl-D-alanine => Undecaprenyl-diphospho-N-acetylmuramoyl-L-alanyl-D-glutamyl-meso-2,6-diaminopimeloyl-D-alanyl-D-alanine + UMP  (cytosol)
   Genes: BPNFEDHH_01001
   MetaNetX MNXR102373

11. UDP-N-acetylglucosamine-N-acetylmuramyl-(pentapeptide)pyrophosphoryl-undecaprenol N-acetylglucosamine transferase, EC 2.4.1.227
   UDP-N-acetyl-D-glucosamine + Undecaprenyl-diphospho-N-acetylmuramoyl-L-alanyl-D-glutamyl-meso-2,6-diaminopimeloyl-D-alanyl-D-alanine => H+ + Undecaprenyl-diphospho-N-acetylmuramoyl-(N-acetylglucosamine)-L-ala-D-glu-meso-2,6-diaminopimeloyl-D-ala-D-ala + UDP  (cytosol)
   Genes: BPNFEDHH_00999
   Rhea 31227, 31228; KEGG R05032, R06174; MetaNetX MNXR139325

12. Ethanolamine ammonia-lyase, EC 4.3.1.7
   Ethanolamine => Acetaldehyde + Ammonium  (cytosol)
   Rhea 15313, 15314; KEGG R00749; MetaNetX MNXR97968

13. Fatty-acid-CoA thioesterase (dodecanoate), EC 3.1.2.2
   Dodecanoyl-CoA (n-C12:0CoA) + H2O => Coenzyme A + Dodecanoate (n-C12:0) + H+  (cytosol)
   MetaNetX MNXR99128

14. Fatty-acid-CoA ligase (tetradecenoate transport via vectoral Co-A coupling)
   ATP [cytosol] + Coenzyme A [cytosol] + H+ [periplasm] + Tetradecenoate (n-C14:1) [periplasm] => AMP [cytosol] + H+ [cytosol] + Diphosphate [cytosol] + Tetradecenoyl-CoA (n-C14:1CoA) [cytosol]
   MetaNetX MNXR99149

15. Fatty-acid-CoA thioesterase (tetradecenoate)
   H2O + Tetradecenoyl-CoA (n-C14:1CoA) => Coenzyme A + H+ + Tetradecenoate (n-C14:1)  (cytosol)
   MetaNetX MNXR99130

16. Fatty-acid-CoA ligase (hexadecenoate transport via vectoral Co-A coupling)
   ATP [cytosol] + Coenzyme A [cytosol] + H+ [periplasm] + Hexadecenoate (n-C16:1) [periplasm] => AMP [cytosol] + H+ [cytosol] + Hexadecenoyl-CoA (n-C16:1CoA) [cytosol] + Diphosphate [cytosol]
   MetaNetX MNXR99158

17. Fatty-acid-CoA thioesterase (hexadecenoate)
   H2O + Hexadecenoyl-CoA (n-C16:1CoA) => Coenzyme A + H+ + Hexadecenoate (n-C16:1)  (cytosol)
   MetaNetX MNXR99132

18. Glucosamine-1-phosphate N-acetyltransferase, EC 2.3.1.157, 2.3.1.4
   Acetyl-CoA + D-Glucosamine 1-phosphate => N-Acetyl-D-glucosamine 1-phosphate + Coenzyme A + H+  (cytosol)
   Genes: BPNFEDHH_01752
   MetaNetX MNXR99841

19. UDP-N-acetylglucosamine diphosphorylase, EC 2.7.7.23
   N-Acetyl-D-glucosamine 1-phosphate + H+ + UTP => Diphosphate + UDP-N-acetyl-D-glucosamine  (cytosol)
   Genes: BPNFEDHH_01752
   MetaNetX MNXR105033

20. UDP-N-acetylglucosamine 1-carboxyvinyltransferase, EC 2.5.1.7
   Phosphoenolpyruvate + UDP-N-acetyl-D-glucosamine => Phosphate + UDP-N-acetyl-3-O-(1-carboxyvinyl)-D-glucosamine  (cytosol)
   Genes: BPNFEDHH_00045
   Rhea 18681, 18682; KEGG R00660; MetaNetX MNXR105032

21. UDP-N-acetylenolpyruvoylglucosamine reductase, EC 1.3.1.98
   H+ + Nicotinamide adenine dinucleotide phosphate - reduced + UDP-N-acetyl-3-O-(1-carboxyvinyl)-D-glucosamine => Nicotinamide adenine dinucleotide phosphate + UDP-N-acetylmuramate  (cytosol)
   Genes: BPNFEDHH_01715
   Rhea 12248, 12249; KEGG R03192; MetaNetX MNXR141027

22. UDP-N-acetylmuramoyl-L-alanine synthetase, EC 6.3.2.8
   L-Alanine + ATP + UDP-N-acetylmuramate => ADP + H+ + Phosphate + UDP-N-acetylmuramoyl-L-alanine  (cytosol)
   Genes: BPNFEDHH_00309
   Rhea 23372, 23373; KEGG R03193; MetaNetX MNXR141024

23. UDP-N-acetylmuramoyl-L-alanyl-D-glutamate synthetase, EC 6.3.2.9
   ATP + D-Glutamate + UDP-N-acetylmuramoyl-L-alanine => ADP + H+ + Phosphate + UDP-N-acetylmuramoyl-L-alanyl-D-glutamate  (cytosol)
   Genes: BPNFEDHH_01000
   Rhea 16429, 16430; KEGG R02783; MetaNetX MNXR105038

24. UDP-N-acetylmuramoyl-L-alanyl-D-glutamyl-meso-2,6-diaminopimelate synthetase, EC 6.3.2.13
   Meso-2,6-Diaminoheptanedioate + ATP + UDP-N-acetylmuramoyl-L-alanyl-D-glutamate => ADP + H+ + Phosphate + UDP-N-acetylmuramoyl-L-alanyl-D-gamma-glutamyl-meso-2,6-diaminopimelate  (cytosol)
   Genes: BPNFEDHH_00335
   MetaNetX MNXR105013

25. UTP-glucose-1-phosphate uridylyltransferase (irreversible), EC 2.7.7.64, 2.7.7.9
   D-Glucose 1-phosphate + H+ + UTP => Diphosphate + UDPglucose  (cytosol)
   Genes: BPNFEDHH_00196
   Rhea 19889, 19890; KEGG R00289; MetaNetX MNXR143121

26. Glutamine-fructose-6-phosphate transaminase, EC 2.6.1.16
   D-Fructose 6-phosphate + L-Glutamine => D-Glucosamine 6-phosphate + L-Glutamate  (cytosol)
   Genes: BPNFEDHH_00285
   MetaNetX MNXR100107

27. Phosphoglucosamine mutase, EC 5.4.2.10
   D-Glucosamine 1-phosphate <=> D-Glucosamine 6-phosphate  (cytosol)
   Genes: BPNFEDHH_01711
   Rhea 23424, 23425; KEGG R02060; MetaNetX MNXR102526

28. Glutamate racemase, EC 5.1.1.3
   D-Glutamate <=> L-Glutamate  (cytosol)
   Genes: BPNFEDHH_00206
   Rhea 12813, 12814; KEGG R00260; MetaNetX MNXR100288

29. Myo-inositol 1-phosphatase, EC 3.1.3.25
   H2O + 1D-myo-Inositol 1-phosphate => Myo-Inositol + Phosphate  (cytosol)
   Genes: BPNFEDHH_00847
   Rhea 27670, 27671; KEGG R01185; MetaNetX MNXR101570

30. Undecaprenyl-diphosphatase
   H2O + Undecaprenyl diphosphate => H+ + Phosphate + Undecaprenyl phosphate  (cytosol)
   Genes: BPNFEDHH_01612
   Rhea 17069, 17070; MetaNetX MNXR105042

Boundary reactions, extracellular space, leaves the system: Undecaprenyl phosphate.